EMBL GEMs Staphylococcus sciuri FDAARGOS 285: Fatty Acid Metabolism
Organism: Staphylococcus sciuri FDAARGOS 285
7 reactions.
The model file names no subsystems; reactions are grouped by the subsystem or pathway that their identifiers have in BiGG, VMH, KEGG or MetaCyc, so a group may be only a fragment of its pathway.

1. Fatty acid oxidation (tetradecanoate)
   ATP + 7 CoA + 6 FAD + 6 H2O + 6 NAD+ + Tetradecanoate (n-C14:0) -> 7 Acetyl-CoA + AMP + 6 FADH2 + 6 H+ + 6 NADH + Diphosphate  (cytosol)

2. FAO10
   ATP + 9 CoA + 7 FAD + 8 H2O + 8 NAD+ + Octadecenoate (n-C18:1) -> 9 Acetyl-CoA + AMP + 7 FADH2 + 8 H+ + 8 NADH + Diphosphate  (cytosol)

3. Fatty acid oxidation (n-C16:0)
   ATP + 8 CoA + 7 FAD + 7 H2O + Hexadecanoate (n-C16:0) + 7 NAD+ -> 8 Acetyl-CoA + AMP + 7 FADH2 + 7 H+ + 7 NADH + Diphosphate  (cytosol)

4. Fatty acid synthase  n C120, EC 2.3.1.85
   Decanoate (n-C10:0) + 3 H+ + Malonyl-CoA + 2 NADPH -> CO2 + CoA + Dodecanoate (n-C12:0) + H2O + 2 NADP+  (cytosol)

5. PLCD
   H2O + Phosphatidyl 1D myo inositol -> 1,2-Diacyl-sn-glycerol (dihexadecanoyl, n-C16:0) + H+ + 1D-myo-Inositol 1-phosphate  (cytosol)

6. PLIPA1E180, EC 3.1.1.32
   H2O + Phosphatidylethanolamine (dioctadecanoyl, n-C18:0) -> 2-Acyl-sn-glycero-3-phosphoethanolamine (n-C18:0) + H+ + Octadecanoate (n-C18:0)  (cytosol)

7. Fatty acid oxidation (octadecanoate)
   ATP + 9 CoA + 8 FAD + 8 H2O + 8 NAD+ + Octadecanoate (n-C18:0) -> 9 Acetyl-CoA + AMP + 8 FADH2 + 8 H+ + 8 NADH + Diphosphate  (cytosol)